Glycerophospholipid metabolism in an organism or community that the file does not name
Subsystem of bin22.mdl (vicru93/Community-scale-metabolic-modelling-in-AD), a genome-scale metabolic model of an organism or community that the file does not name. It holds 24 reactions and 8 genes.
The model file names no subsystems; reactions are grouped by the subsystem or pathway that their identifiers have in BiGG, VMH, KEGG or MetaCyc, so a group may be only a fragment of its pathway.

1. 1-tetradecanoyl-sn-glycerol 3-phosphate O-acyltransferase (n-C14:0) (rxn08084_c0), EC 2.3.1.51
   H+ + Myristoyl-ACP + 1-tetradecanoyl-sn-glycerol 3-phosphate => ACP + 1,2-ditetradecanoyl-sn-glycerol 3-phosphate  (cytosol)
   Genes: bin22.fa_assembly.RAST.CDS.549 and bin22.fa_assembly.RAST.CDS.1242

2. CDP-diacylglycerol synthetase (n-C14:0) (rxn08307_c0), EC 2.7.7.41
   CTP + 1,2-ditetradecanoyl-sn-glycerol 3-phosphate => PPi + H+ + CDP-1,2-ditetradecanoylglycerol  (cytosol)
   Genes: bin22.fa_assembly.RAST.CDS.1839 and bin22.fa_assembly.RAST.CDS.1839_mRNA

3. 1-octadec-7-enoyl-sn-glycerol 3-phosphate O-acyltransferase (n-C18:1) (rxn08089_c0), EC 2.3.1.51
   H+ + Octadecenoyl-ACP + 1-octadec-11-enoyl-sn-glycerol 3-phosphate => ACP + 1,2-dioctadec-11-enoyl-sn-glycerol 3-phosphate  (cytosol)
   Genes: bin22.fa_assembly.RAST.CDS.549 and bin22.fa_assembly.RAST.CDS.1242

4. CDP-diacylglycerol synthetase (n-C18:1) (rxn08312_c0), EC 2.7.7.41
   CTP + 1,2-dioctadec-11-enoyl-sn-glycerol 3-phosphate => PPi + H+ + CDP-1,2-dioctadec-11-enoylglycerol  (cytosol)
   Genes: bin22.fa_assembly.RAST.CDS.1839 and bin22.fa_assembly.RAST.CDS.1839_mRNA

5. 1-hexadec-7-enoyl-sn-glycerol 3-phosphate O-acyltransferase (n-C16:1) (rxn08087_c0), EC 2.3.1.51
   H+ + Hexadecenoyl-ACP + 1-hexadec-9-enoyl-sn-glycerol 3-phosphate => ACP + 1,2-dihexadec-9-enoyl-sn-glycerol 3-phosphate  (cytosol)
   Genes: bin22.fa_assembly.RAST.CDS.549 and bin22.fa_assembly.RAST.CDS.1242

6. CDP-diacylglycerol synthetase (n-C16:1) (rxn08310_c0), EC 2.7.7.41
   CTP + 1,2-dihexadec-9-enoyl-sn-glycerol 3-phosphate => PPi + H+ + CDP-1,2-dihexadec-9-enoylglycerol  (cytosol)
   Genes: bin22.fa_assembly.RAST.CDS.1839 and bin22.fa_assembly.RAST.CDS.1839_mRNA

7. sn-Glycerol-1-phosphate:NAD 2-oxidoreductase (rxn15545_c0), EC 1.1.1.261
   NAD + DL-Glyceryl 1-phosphate <=> NADH + H+ + Glycerone-phosphate  (cytosol)
   Genes: bin22.fa_assembly.RAST.CDS.1526_mRNA and bin22.fa_assembly.RAST.CDS.1526

8. sn-Glycerol-3-phosphate:NAD+ 2-oxidoreductase (rxn00611_c0), EC 1.1.1.8, 1.1.1.94
   NADH + H+ + Glycerone-phosphate => NAD + Glycerol-3-phosphate  (cytosol)

9. glycerol-3-phosphate acyltransferase (C12:0) (rxn08546_c0), EC 2.3.1.15
   Glycerol-3-phosphate + Dodecanoyl-ACP => ACP + 1-dodecanoyl-sn-glycerol 3-phosphate  (cytosol)
   Genes: bin22.fa_assembly.RAST.CDS.1546_mRNA and bin22.fa_assembly.RAST.CDS.1546

10. 1-tetradecanoyl-sn-glycerol 3-phosphate O-acyltransferase (n-C12:0) (rxn08083_c0), EC 2.3.1.51
   H+ + Dodecanoyl-ACP + 1-dodecanoyl-sn-glycerol 3-phosphate => ACP + 1,2-didodecanoyl-sn-glycerol 3-phosphate  (cytosol)
   Genes: bin22.fa_assembly.RAST.CDS.549 and bin22.fa_assembly.RAST.CDS.1242

11. CDP-diacylglycerol synthetase (n-C12:0) (rxn08306_c0), EC 2.7.7.41
   CTP + 1,2-didodecanoyl-sn-glycerol 3-phosphate => PPi + H+ + CDP-1,2-didodecanoylglycerol  (cytosol)
   Genes: bin22.fa_assembly.RAST.CDS.1839 and bin22.fa_assembly.RAST.CDS.1839_mRNA

12. glycerol-3-phosphate acyltransferase (C14:1) (rxn08548_c0), EC 2.3.1.15
   2 H+ + Glycerol-3-phosphate + Tetradecenoyl-ACP => ACP + 1-tetradec-7-enoyl-sn-glycerol 3-phosphate  (cytosol)
   Genes: bin22.fa_assembly.RAST.CDS.1546_mRNA and bin22.fa_assembly.RAST.CDS.1546

13. 1-tetradec-7-enoyl-sn-glycerol 3-phosphate O-acyltransferase (n-C14:1) (rxn08085_c0), EC 2.3.1.51
   H+ + Tetradecenoyl-ACP + 1-tetradec-7-enoyl-sn-glycerol 3-phosphate => ACP + 1,2-ditetradec-7-enoyl-sn-glycerol 3-phosphate  (cytosol)
   Genes: bin22.fa_assembly.RAST.CDS.549 and bin22.fa_assembly.RAST.CDS.1242

14. CDP-diacylglycerol synthetase (n-C14:1) (rxn08308_c0), EC 2.7.7.41
   CTP + 1,2-ditetradec-7-enoyl-sn-glycerol 3-phosphate => PPi + H+ + CDP-1,2-ditetradec-7-enoylglycerol  (cytosol)
   Genes: bin22.fa_assembly.RAST.CDS.1839 and bin22.fa_assembly.RAST.CDS.1839_mRNA

15. glycerol-3-phosphate acyltransferase (C16:0) (rxn08549_c0), EC 2.3.1.15
   2 H+ + Glycerol-3-phosphate + Palmitoyl-ACP => ACP + 1-hexadecanoyl-sn-glycerol 3-phosphate  (cytosol)
   Genes: bin22.fa_assembly.RAST.CDS.1546_mRNA and bin22.fa_assembly.RAST.CDS.1546

16. 1-hexadecanoyl-sn-glycerol 3-phosphate O-acyltransferase (n-C16:0) (rxn08086_c0), EC 2.3.1.51
   H+ + Palmitoyl-ACP + 1-hexadecanoyl-sn-glycerol 3-phosphate => ACP + 1,2-dihexadecanoyl-sn-glycerol 3-phosphate  (cytosol)
   Genes: bin22.fa_assembly.RAST.CDS.549 and bin22.fa_assembly.RAST.CDS.1242

17. CDP-diacylglycerol synthetase (n-C16:0) (rxn08309_c0), EC 2.7.7.41
   CTP + 1,2-dihexadecanoyl-sn-glycerol 3-phosphate => PPi + H+ + CDP-1,2-dihexadecanoylglycerol  (cytosol)
   Genes: bin22.fa_assembly.RAST.CDS.1839 and bin22.fa_assembly.RAST.CDS.1839_mRNA

18. glycerol-3-phosphate acyltransferase (C18:0) (rxn08551_c0), EC 2.3.1.15
   H+ + Glycerol-3-phosphate + Octadecanoyl-ACP => ACP + 1-octadecanoyl-sn-glycerol 3-phosphate  (cytosol)

19. 1-octadecanoyl-sn-glycerol 3-phosphate O-acyltransferase (n-C18:0) (rxn08088_c0), EC 2.3.1.51
   2 H+ + Octadecanoyl-ACP + 1-octadecanoyl-sn-glycerol 3-phosphate => ACP + 1,2-dioctadecanoyl-sn-glycerol 3-phosphate  (cytosol)
   Genes: bin22.fa_assembly.RAST.CDS.549 and bin22.fa_assembly.RAST.CDS.1242

20. CDP-diacylglycerol synthetase (n-C18:0) (rxn08311_c0), EC 2.7.7.41
   CTP + 1,2-dioctadecanoyl-sn-glycerol 3-phosphate => PPi + H+ + CDP-1,2-dioctadecanoylglycerol  (cytosol)
   Genes: bin22.fa_assembly.RAST.CDS.1839 and bin22.fa_assembly.RAST.CDS.1839_mRNA

21. Phosphatidylserine syntase (n-C18:0) (rxn09210_c0), EC 2.7.8.8
   L-Serine + CDP-1,2-dioctadecanoylglycerol => CMP + 2 H+ + phosphatidylserine dioctadecanoyl  (cytosol)

22. Phosphatidylserine decarboxylase (n-C18:0) (rxn09202_c0), EC 4.1.1.65
   phosphatidylserine dioctadecanoyl + 2 H+ => CO2 + phosphatidylethanolamine dioctadecanoyl  (cytosol)

23. Phosphatidylglycerol synthase (n-C18:0) (rxn09113_c0), EC 2.7.8.5
   Glycerol-3-phosphate + CDP-1,2-dioctadecanoylglycerol => CMP + Phosphatidylglycerophosphate dioctadecanoyl  (cytosol)

24. phosphatidylglycerol phosphate phosphatase (n-C18:0) (rxn09106_c0), EC 3.1.3.27
   Phosphatidylglycerophosphate dioctadecanoyl + H2O => Phosphate + H+ + Phosphatidylglycerol dioctadecanoyl  (cytosol)

Genes: bin22.fa_assembly.RAST.CDS.549, bin22.fa_assembly.RAST.CDS.1242, bin22.fa_assembly.RAST.CDS.1839, bin22.fa_assembly.RAST.CDS.1839_mRNA, bin22.fa_assembly.RAST.CDS.1546_mRNA, bin22.fa_assembly.RAST.CDS.1546, bin22.fa_assembly.RAST.CDS.1526_mRNA, bin22.fa_assembly.RAST.CDS.1526